One subsystem of AGORA2 Klebsiella pneumoniae subsp pneumoniae HS11286, a genome-scale metabolic model of Klebsiella pneumoniae subsp pneumoniae HS11286, version 2.01: 3 reactions and 6 genes.
Reactions are grouped by the subsystem they have in other AGORA2 strains.

reaction | equation | compartment | EC | gene rule | PMID
geranyl-diphosphate diphosphate-lyase [(3R)-linalool-forming] | Geranyl diphosphate + Water <-> (3R)-Linalool + Diphosphate | cytoplasm | - | KPHS_18710 or KPHS_18710 [YP_005226171.1] | -
geranial:NAD+ oxidoreductase | Water + Nicotinamide adenine dinucleotide + trans-Citral <-> Geranic acid + 2 proton + Nicotinamide adenine dinucleotide - reduced | cytoplasm | - | KPHS_27230 or KPHS_49510 or KPHS_49510 [YP_005229251.1] | -
3-hydroxy-5-methylhex-4-enoyl-CoA:NAD+ oxidoreductase | 3-Hydroxy-5-methylhex-4-enoyl-CoA + Nicotinamide adenine dinucleotide <-> 5-Methyl-3-oxo-4-hexenoyl-CoA + proton + Nicotinamide adenine dinucleotide - reduced | cytoplasm | - | KPHS_30350 or KPHS_01860 or KPHS_37920 | -

Subsystem: Geraniol degradation